Pantothenate and CoA biosynthesis in Arabidopsis thaliana
Subsystem of iRS1597 (opencobra/m_model_collection), a genome-scale metabolic model of Arabidopsis thaliana. It holds 12 reactions and 10 genes.
The model file names no subsystems; reactions are grouped by the subsystem or pathway that their identifiers have in BiGG, VMH, KEGG or MetaCyc, so a group may be only a fragment of its pathway.

- ADP + CoA + 2 H+ -> Dephospho-CoA + ATP in the cytoplasm. ATP:dephospho-CoA 3'-phosphotransferase, encoded by ATCOAE [AT2G27490].
- Dephospho-CoA + H2O -> AMP + 2 H+ + Pantetheine 4'-phosphate in the cytoplasm. Dephospho-CoA nucleotidohydrolase, encoded by NP_194697.
- ADP + Pantetheine 4'-phosphate + 2 H+ -> ATP + Pantetheine in the cytoplasm. ATP:pantothenate 4'-phosphotransferase, encoded by PANK2 [AT4G32180].
- Pantetheine + CO2 -> H+ + N-((R)-Pantothenoyl)-L-cysteine in the cytoplasm. N-((R)-Pantothenoyl)-L-cysteine carboxy-lyase, encoded by NP_188430.
- ATP + N-((R)-Pantothenoyl)-L-cysteine -> (R)-4'-Phosphopantothenoyl-L-cysteine + 2 H+ + ADP in the cytoplasm. ATP:pantothenate 4'-phosphotransferase, encoded by PANK2 [AT4G32180].
- Diphosphate + (R)-4'-Phosphopantothenoyl-L-cysteine + H+ + CMP -> CTP + D-4'-Phosphopantothenate + L-Cysteine in the cytoplasm. (R)-4'-Phosphopantothenate:L-cysteine ligase, encoded by COAB [AT1G12350] and AT5G02080.
- D-4'-Phosphopantothenate + ADP + 2 H+ -> ATP + Pantothenate in the cytoplasm. ATP:pantothenate 4'-phosphotransferase, encoded by PANK2 [AT4G32180].
- 2 Pyruvate -> 2-Acetolactate + CO2 in the cytoplasm. pyruvate:pyruvate acetaldehydetransferase (decarboxylating);, encoded by CSR1 [AT3G48560].
- NADPH + 2-Acetolactate + H+ -> 2,3-Dihydroxy-3-methylbutanoate + NADP+ in the cytoplasm. 2,3-Dihydroxy-3-methylbutanoate:NADP+ oxidoreductase (isomerizing), encoded by AT3G58610.
- (R)-Pantoate + NADP+ -> 2-Dehydropantoate + NADPH + H+ in the cytoplasm. (R)-Pantoate:NADP+ 2-oxidoreductase, encoded by NP_565650.
- 2-Dehydropantoate + Tetrahydrofolate -> 3-Methyl-2-oxobutanoic acid + H2O + 5,10-Methylenetetrahydrofolate in the cytoplasm. 5,10-Methylenetetrahydrofolate:3-methyl-2-oxobutanoate, no gene assigned.
- 3-Methyl-2-oxobutanoic acid + H2O -> 2,3-Dihydroxy-3-methylbutanoate in the cytoplasm. 2,3-Dihydroxy-3-methylbutanoate hydro-lyase, encoded by AT3G23940.

Genes: ATCOAE, AT3G23940, AT3G58610, CSR1, COAB, AT5G02080, PANK2, NP_565650, NP_188430, NP_194697